One subsystem of KBase model GCF_000829315.1, a genome-scale metabolic model of Wolbachia endosymbiont of Cimex lectularius: 5 reactions and 3 genes.
The model file names no subsystems; reactions are grouped by the subsystem or pathway that their identifiers have in BiGG, VMH, KEGG or MetaCyc, so a group may be only a fragment of its pathway.

reaction | equation | compartment | EC | gene rule | PMID
UDP-N-acetylmuramate:NADP+ oxidoreductase | NADP + UDP-MurNAc <=> NADPH + H+ + UDP-N-acetylglucosamine enolpyruvate | cytosol | 1.1.1.158, 1.3.1.98 | WCLE_RS01040 | -
Phosphoenolpyruvate:UDP-N-acetyl-D-glucosamine 1-carboxyvinyl-transferase | UDP-N-acetylglucosamine + Phosphoenolpyruvate <=> Phosphate + UDP-N-acetylglucosamine enolpyruvate | cytosol | 2.5.1.7 | WCLE_RS03355 | -
D-Glucosamine 1-phosphate 1,6-phosphomutase | D-Glucosamine phosphate => D-Glucosamine1-phosphate | cytosol | 5.4.2.10 | - | -
Acetyl-CoA:D-glucosamine-1-phosphate N-acetyltransferase | Acetyl-CoA + D-Glucosamine1-phosphate => CoA + H+ + N-Acetyl-D-glucosamine1-phosphate | cytosol | 2.3.1.157 | WCLE_RS04380 | -
UTP:N-acetyl-alpha-D-glucosamine-1-phosphate uridylyltransferase | UTP + N-Acetyl-D-glucosamine1-phosphate <=> PPi + UDP-N-acetylglucosamine | cytosol | 2.7.7.23 | WCLE_RS04380 | -

Genes: WCLE_RS01040, WCLE_RS03355, WCLE_RS04380

Subsystem: Amino sugar and nucleotide sugar metabolism